iEB458 (Fxe/biomodels), a genome-scale metabolic model of an organism or community that the file does not name: subsystems with one or two reactions

Putative Transporters
- L Alanine [extra_organism] + H [extra_organism] ⇌ L Alanine [cytosol] + H [cytosol]. L alanine reversible transport via proton symport, encoded by SGL09820c.

Putative
- N Acetyl D mannosamine 6 phosphate → N Acetyl D glucosamine 6 phosphate in the cytosol. N acetylmannosamine 6 phosphate epimerase, encoded by SGL44180c.

Methylglyoxal Metabolism
- H2O + R S Lactoylglutathione → Reduced glutathione + H + D Lactate in the cytosol. hydroxyacylglutathione hydrolase (EC 3.1.2.6), encoded by SGL13140c.
- Dihydroxyacetone phosphate → Methylglyoxal + Phosphate in the cytosol. methylglyoxal synthase (EC 4.2.3.3), encoded by SGL22030c.

Glyoxylate Metabolism
- 2 Hydroxy 3 oxopropanoate + H + Nicotinamide adenine dinucleotide reduced → R Glycerate + Nicotinamide adenine dinucleotide in the cytosol. tartronate semialdehyde reductase (EC 1.1.1.60), encoded by SGL11870.